Valine, leucine, and isoleucine metabolism in Bacillus subtilis subsp. subtilis str. 168
Subsystem of al2.chip20-batch13.240401_constrained (YahyaFarooqi/AntiGEM), a genome-scale metabolic model of Bacillus subtilis subsp. subtilis str. 168. It holds 15 reactions and 14 genes.
The model file names no subsystems; reactions are grouped by the subsystem or pathway that their identifiers have in BiGG, VMH, KEGG or MetaCyc, so a group may be only a fragment of its pathway.

1. Acyl CoA dehydrogenase  isobutyryl CoA (ACOADH2), EC 1.3.99.2
   2 Isobutyryl-CoA + O2 => 2 2-Methylprop-2-enoyl-CoA + 2 H2O  (cytosol)
   Genes: ydbM [BSU04520] or ldeJ [BSU18260] or fadE [BSU32820]

2. Acetolactate synthase (ACLS), EC 2.2.1.6
   H+ + 2 Pyruvate => (S)-2-Acetolactate + CO2  (cytosol)
   Genes: (ilvB [BSU28310] and ilvH [BSU28300]) or alsS [BSU36010]

3. Ketol-acid reductoisomerase (2,3-dihydroxy-3-methylbutanoate) (KARA1), EC 1.1.1.86, 1.1.1.383
   (S)-2-Acetolactate + H+ + NADPH => (R)-2,3-Dihydroxy-3-methylbutanoate + NADP+  (cytosol)
   Genes: ilvC [BSU28290]

4. Dihydroxy-acid dehydratase (2,3-dihydroxy-3-methylbutanoate) (DHAD1), EC 4.2.1.9
   (R)-2,3-Dihydroxy-3-methylbutanoate => 3-Methyl-2-oxobutanoate + H2O  (cytosol)
   Genes: ilvD [BSU21870]

5. 2-isopropylmalate synthase (IPPS), EC 2.3.3.13
   3-Methyl-2-oxobutanoate + Acetyl-CoA + H2O => 3-Carboxy-3-hydroxy-4-methylpentanoate + CoA + H+  (cytosol)
   Genes: leuA [BSU28280]

6. 2-isopropylmalate hydratase (IPPMIb), EC 4.2.1.33
   3-Carboxy-3-hydroxy-4-methylpentanoate => 2-Isopropylmaleate + H2O  (cytosol)
   Genes: leuC [BSU28260] and leuD [BSU28250]

7. 3-isopropylmalate dehydratase (IPPMIa), EC 4.2.1.33
   2-Isopropylmaleate + H2O => 3-Carboxy-2-hydroxy-4-methylpentanoate  (cytosol)
   Genes: leuC [BSU28260] and leuD [BSU28250]

8. 3-isopropylmalate dehydrogenase (IPMD), EC 1.1.1.85
   3-Carboxy-2-hydroxy-4-methylpentanoate + NAD+ => 3-Carboxy-4-methyl-2-oxopentanoate + H+ + NADH  (cytosol)
   Genes: leuB [BSU28270]

9. 2-Oxo-4-methyl-3-carboxypentanoate decarboxylation (OMCDC), EC 1.1.1.85
   3-Carboxy-4-methyl-2-oxopentanoate + H+ => 4-Methyl-2-oxopentanoate + CO2  (cytosol)

10. Leucine transaminase (LEUTA), EC 2.6.1.42, 2.6.1.6, 2.6.1.67
   4-Methyl-2-oxopentanoate + L-Glutamate => 2-Oxoglutarate + L-Leucine  (cytosol)
   Genes: ilvK [BSU38550] or ilvE [BSU02390]

11. Valine transaminase (VALTA), EC 2.6.1.42, 2.6.1.6
   3-Methyl-2-oxobutanoate + L-Glutamate => 2-Oxoglutarate + L-Valine  (cytosol)
   Genes: ilvK [BSU38550] or ilvE [BSU02390]

12. 2-aceto-2-hydroxybutanoate synthase (ACHBS), EC 2.2.1.6
   2-Oxobutanoate + H+ + Pyruvate => (S)-2-Aceto-2-hydroxybutanoate + CO2  (cytosol)
   Genes: alsS [BSU36010] or (ilvB [BSU28310] and ilvH [BSU28300])

13. Ketol-acid reductoisomerase (2-Acetolactate) (KARA2), EC 1.1.1.86
   (S)-2-Aceto-2-hydroxybutanoate + H+ + NADPH => (R)-2,3-Dihydroxy-3-methylpentanoate + NADP+  (cytosol)
   Genes: ilvC [BSU28290]

14. Dihydroxy-acid dehydratase (2,3-dihydroxy-3-methylpentanoate) (DHAD2), EC 4.2.1.9
   (R)-2,3-Dihydroxy-3-methylpentanoate => (S)-3-Methyl-2-oxopentanoate + H2O  (cytosol)
   Genes: ilvD [BSU21870]

15. Isoleucine transaminase (ILETA), EC 2.6.1.42
   (S)-3-Methyl-2-oxopentanoate + L-Glutamate => 2-Oxoglutarate + L-Isoleucine  (cytosol)
   Genes: ilvE [BSU02390] or ilvK [BSU38550]

Genes: ydbM, ldeJ, fadE, ilvD, ilvE, ilvK, leuB, leuA, leuC, leuD, ilvC, ilvB, ilvH, alsS